Urea cycle in Bacteroides vulgatus ERR2221259
Subsystem of AGORA2 Bacteroides vulgatus ERR2221259, a genome-scale metabolic model of Bacteroides vulgatus ERR2221259, version 2.01. It holds 8 reactions and 4 genes.

reaction | equation | compartment | EC | gene rule | PMID
ACGS: N-acetylglutamate synthase | Acetyl-CoA + L-glutamate => N-acetyl-L-glutamate(2-) + Coenzyme A + proton | cytosol | 2.3.1.1 | - | -
ACODAr: Acetylornithine deacetylase, reversible | N(2)-acetyl-L-ornithine + Water <=> Acetate + Ornithine | cytosol | 3.5.1.14, 3.5.1.16 | ERR2221259.contigs.RAST.CDS.1798 | -
OCBT: ornithine carbamoyltransferase | Carbamoyl phosphate + Ornithine <=> L-citrulline + proton + hydrogenphosphate | cytosol | 2.1.3.3 | ERR2221259.contigs.RAST.CDS.4137 | -
ORNDC: Ornithine Decarboxylase | proton + Ornithine => Carbon dioxide + Putrescine | cytosol | 4.1.1.17 | - | -
SPMS: Spermidine Synthase | S-Adenosylmethioninamine + Putrescine => 5-Methylthioadenosine + proton + Spermidine | cytosol | 2.5.1.16 | - | -
AGPR: N-acetyl-g-glutamyl-phosphate reductase | 2-acetamido-5-oxopentanoate + Nicotinamide adenine dinucleotide phosphate + hydrogenphosphate <=> N-acetyl-L-gamma-glutamyl phosphate(3-) + proton + Nicotinamide adenine dinucleotide phosphate - reduced | cytosol | 1.2.1.38 | ERR2221259.contigs.RAST.CDS.2905 | -
ARGN: Arginase | L-arginine + Water => Ornithine + Urea | cytosol | 3.5.3.1 | ERR2221259.contigs.RAST.CDS.279 | -
G5SADs: L-Glutamate 5-Semialdehyde Dehydratase (Spontaneous) | L-Glutamate 5-semialdehyde => 1-Pyrroline-5-carboxylate + Water + proton | cytosol | - | - | -

Genes: ERR2221259.contigs.RAST.CDS.1798, ERR2221259.contigs.RAST.CDS.2905, ERR2221259.contigs.RAST.CDS.279, ERR2221259.contigs.RAST.CDS.4137